A KEGG organism pathway
Organism: Monosiga brevicollis (Eukaryotes > Protists > other Opisthokonta > Choanoflagellates) (part 1 of 8)
Genes are placed on KEGG's reference pathway by orthology. The organism may not use every step.

## Reaction sequence 1
(1) Palmitoyl-CoA <=> trans-Hexadec-2-enoyl-CoA. Palmitoyl-CoA + FAD <=> trans-Hexadec-2-enoyl-CoA + FADH2 (R01279, EC 1.3.3.6, 1.3.8.7, 1.3.8.8). Catalysed by acyl-CoA oxidase: MONBRDRAFT_29702; acyl-CoA dehydrogenase: MONBRDRAFT_29714, MONBRDRAFT_38510; long-chain-acyl-CoA dehydrogenase: MONBRDRAFT_35315.
(2) trans-Hexadec-2-enoyl-CoA <=> (S)-3-Hydroxyhexadecanoyl-CoA. (S)-3-Hydroxyhexadecanoyl-CoA <=> trans-Hexadec-2-enoyl-CoA + H2O (R04738, EC 4.2.1.17). Catalysed by enoyl-CoA hydratase: MONBRDRAFT_18132; enoyl-CoA hydratase / long-chain 3-hydroxyacyl-CoA dehydrogenase: MONBRDRAFT_10361.
(3) (S)-3-Hydroxyhexadecanoyl-CoA <=> 3-Oxopalmitoyl-CoA. (S)-3-Hydroxyhexadecanoyl-CoA + NAD+ <=> 3-Oxopalmitoyl-CoA + NADH + H+ (R04737, EC 1.1.1.211, 1.1.1.35). Catalysed by 3-hydroxyacyl-CoA dehydrogenase: MONBRDRAFT_34126; enoyl-CoA hydratase / long-chain 3-hydroxyacyl-CoA dehydrogenase: MONBRDRAFT_10361.
(4) 3-Oxopalmitoyl-CoA <=> Tetradecanoyl-CoA + Acetyl-CoA. Tetradecanoyl-CoA + Acetyl-CoA <=> CoA + 3-Oxopalmitoyl-CoA (R03991, EC 2.3.1.16). Catalysed by acetyl-CoA acyltransferase 2: MONBRDRAFT_38241; acetyl-CoA acyltransferase: MONBRDRAFT_26653; acetyl-CoA acyltransferase 1: MONBRDRAFT_36727.
(5) Tetradecanoyl-CoA <=> trans-Tetradec-2-enoyl-CoA. Tetradecanoyl-CoA + FAD <=> trans-Tetradec-2-enoyl-CoA + FADH2 (R03990, EC 1.3.3.6, 1.3.8.7, 1.3.8.8). Catalysed by acyl-CoA oxidase: MONBRDRAFT_29702; acyl-CoA dehydrogenase: MONBRDRAFT_29714, MONBRDRAFT_38510; long-chain-acyl-CoA dehydrogenase: MONBRDRAFT_35315.
(6) trans-Tetradec-2-enoyl-CoA <=> (S)-3-Hydroxytetradecanoyl-CoA. (S)-3-Hydroxytetradecanoyl-CoA <=> trans-Tetradec-2-enoyl-CoA + H2O (R04740, EC 4.2.1.17). Catalysed by enoyl-CoA hydratase: MONBRDRAFT_18132; enoyl-CoA hydratase / long-chain 3-hydroxyacyl-CoA dehydrogenase: MONBRDRAFT_10361.
(7) (S)-3-Hydroxytetradecanoyl-CoA <=> 3-Oxotetradecanoyl-CoA. (S)-3-Hydroxytetradecanoyl-CoA + NAD+ <=> 3-Oxotetradecanoyl-CoA + NADH (R04739, EC 1.1.1.211, 1.1.1.35). Catalysed by 3-hydroxyacyl-CoA dehydrogenase: MONBRDRAFT_34126; enoyl-CoA hydratase / long-chain 3-hydroxyacyl-CoA dehydrogenase: MONBRDRAFT_10361.
(8) 3-Oxotetradecanoyl-CoA <=> Lauroyl-CoA + Acetyl-CoA. Lauroyl-CoA + Acetyl-CoA <=> CoA + 3-Oxotetradecanoyl-CoA (R03858, EC 2.3.1.16). Catalysed by acetyl-CoA acyltransferase 2: MONBRDRAFT_38241; acetyl-CoA acyltransferase: MONBRDRAFT_26653; acetyl-CoA acyltransferase 1: MONBRDRAFT_36727.
(9) Lauroyl-CoA <=> 2-trans-Dodecenoyl-CoA. Lauroyl-CoA + FAD <=> 2-trans-Dodecenoyl-CoA + FADH2 (R03857, EC 1.3.3.6, 1.3.8.7, 1.3.8.8). Catalysed by acyl-CoA oxidase: MONBRDRAFT_29702; acyl-CoA dehydrogenase: MONBRDRAFT_29714, MONBRDRAFT_38510; long-chain-acyl-CoA dehydrogenase: MONBRDRAFT_35315.
(10) 2-trans-Dodecenoyl-CoA <=> (S)-3-Hydroxydodecanoyl-CoA. (S)-3-Hydroxydodecanoyl-CoA <=> 2-trans-Dodecenoyl-CoA + H2O (R04170, EC 4.2.1.17). Catalysed by enoyl-CoA hydratase: MONBRDRAFT_18132; enoyl-CoA hydratase / long-chain 3-hydroxyacyl-CoA dehydrogenase: MONBRDRAFT_10361.
(11) (S)-3-Hydroxydodecanoyl-CoA <=> 3-Oxododecanoyl-CoA. (S)-3-Hydroxydodecanoyl-CoA + NAD+ <=> 3-Oxododecanoyl-CoA + NADH + H+ (R04741, EC 1.1.1.211, 1.1.1.35). Catalysed by 3-hydroxyacyl-CoA dehydrogenase: MONBRDRAFT_34126; enoyl-CoA hydratase / long-chain 3-hydroxyacyl-CoA dehydrogenase: MONBRDRAFT_10361.
(12) 3-Oxododecanoyl-CoA <=> Decanoyl-CoA + Acetyl-CoA. Decanoyl-CoA + Acetyl-CoA <=> CoA + 3-Oxododecanoyl-CoA (R04742, EC 2.3.1.16). Catalysed by acetyl-CoA acyltransferase 2: MONBRDRAFT_38241; acetyl-CoA acyltransferase: MONBRDRAFT_26653; acetyl-CoA acyltransferase 1: MONBRDRAFT_36727.
(13) Decanoyl-CoA <=> trans-Dec-2-enoyl-CoA. Decanoyl-CoA + FAD <=> trans-Dec-2-enoyl-CoA + FADH2 (R04754, EC 1.3.3.6, 1.3.8.7, 1.3.8.8). Catalysed by acyl-CoA oxidase: MONBRDRAFT_29702; acyl-CoA dehydrogenase: MONBRDRAFT_29714, MONBRDRAFT_38510; long-chain-acyl-CoA dehydrogenase: MONBRDRAFT_35315.
(14) trans-Dec-2-enoyl-CoA <=> (S)-Hydroxydecanoyl-CoA. (S)-Hydroxydecanoyl-CoA <=> trans-Dec-2-enoyl-CoA + H2O (R04744, EC 4.2.1.17). Catalysed by enoyl-CoA hydratase: MONBRDRAFT_18132; enoyl-CoA hydratase / long-chain 3-hydroxyacyl-CoA dehydrogenase: MONBRDRAFT_10361.
(15) (S)-Hydroxydecanoyl-CoA <=> 3-Oxodecanoyl-CoA. (S)-Hydroxydecanoyl-CoA + NAD+ <=> 3-Oxodecanoyl-CoA + NADH + H+ (R04743, EC 1.1.1.211, 1.1.1.35). Catalysed by 3-hydroxyacyl-CoA dehydrogenase: MONBRDRAFT_34126; enoyl-CoA hydratase / long-chain 3-hydroxyacyl-CoA dehydrogenase: MONBRDRAFT_10361.
(16) 3-Oxodecanoyl-CoA <=> Octanoyl-CoA + Acetyl-CoA. Octanoyl-CoA + Acetyl-CoA <=> CoA + 3-Oxodecanoyl-CoA (R03778, EC 2.3.1.16). Catalysed by acetyl-CoA acyltransferase 2: MONBRDRAFT_38241; acetyl-CoA acyltransferase: MONBRDRAFT_26653; acetyl-CoA acyltransferase 1: MONBRDRAFT_36727.
(17) Octanoyl-CoA <=> trans-Oct-2-enoyl-CoA. Octanoyl-CoA + FAD <=> trans-Oct-2-enoyl-CoA + FADH2 (R03777, EC 1.3.3.6, 1.3.8.7, 1.3.8.8). Catalysed by acyl-CoA oxidase: MONBRDRAFT_29702; acyl-CoA dehydrogenase: MONBRDRAFT_29714, MONBRDRAFT_38510; long-chain-acyl-CoA dehydrogenase: MONBRDRAFT_35315.
(18) trans-Oct-2-enoyl-CoA <=> (S)-3-Hydroxyoctanoyl-CoA. (S)-3-Hydroxyoctanoyl-CoA <=> trans-Oct-2-enoyl-CoA + H2O (R04746, EC 4.2.1.17). Catalysed by enoyl-CoA hydratase: MONBRDRAFT_18132; enoyl-CoA hydratase / long-chain 3-hydroxyacyl-CoA dehydrogenase: MONBRDRAFT_10361.
(19) (S)-3-Hydroxyoctanoyl-CoA <=> 3-Oxooctanoyl-CoA. (S)-3-Hydroxyoctanoyl-CoA + NAD+ <=> 3-Oxooctanoyl-CoA + NADH + H+ (R04745, EC 1.1.1.211, 1.1.1.35). Catalysed by 3-hydroxyacyl-CoA dehydrogenase: MONBRDRAFT_34126; enoyl-CoA hydratase / long-chain 3-hydroxyacyl-CoA dehydrogenase: MONBRDRAFT_10361.
(20) 3-Oxooctanoyl-CoA <=> Hexanoyl-CoA + Acetyl-CoA. Hexanoyl-CoA + Acetyl-CoA <=> CoA + 3-Oxooctanoyl-CoA (R04747, EC 2.3.1.16). Catalysed by acetyl-CoA acyltransferase 2: MONBRDRAFT_38241; acetyl-CoA acyltransferase: MONBRDRAFT_26653; acetyl-CoA acyltransferase 1: MONBRDRAFT_36727.
(21) Hexanoyl-CoA <=> trans-Hex-2-enoyl-CoA. Hexanoyl-CoA + FAD <=> trans-Hex-2-enoyl-CoA + FADH2 (R04751, EC 1.3.3.6, 1.3.8.1, 1.3.8.7, 1.3.8.8). Catalysed by acyl-CoA oxidase: MONBRDRAFT_29702; butyryl-CoA dehydrogenase: MONBRDRAFT_34864; acyl-CoA dehydrogenase: MONBRDRAFT_29714, MONBRDRAFT_38510; long-chain-acyl-CoA dehydrogenase: MONBRDRAFT_35315.
(22) trans-Hex-2-enoyl-CoA <=> (S)-Hydroxyhexanoyl-CoA. (S)-Hydroxyhexanoyl-CoA <=> trans-Hex-2-enoyl-CoA + H2O (R04749, EC 4.2.1.17). Catalysed by enoyl-CoA hydratase: MONBRDRAFT_18132; enoyl-CoA hydratase / long-chain 3-hydroxyacyl-CoA dehydrogenase: MONBRDRAFT_10361.
(23) (S)-Hydroxyhexanoyl-CoA <=> 3-Oxohexanoyl-CoA. (S)-Hydroxyhexanoyl-CoA + NAD+ <=> 3-Oxohexanoyl-CoA + NADH + H+ (R04748, EC 1.1.1.211, 1.1.1.35). Catalysed by 3-hydroxyacyl-CoA dehydrogenase: MONBRDRAFT_34126; enoyl-CoA hydratase / long-chain 3-hydroxyacyl-CoA dehydrogenase: MONBRDRAFT_10361.
(24) 3-Oxohexanoyl-CoA <=> Butanoyl-CoA + Acetyl-CoA. Acetyl-CoA + Butanoyl-CoA <=> CoA + 3-Oxohexanoyl-CoA (R01177, EC 2.3.1.16, 2.3.1.9). Catalysed by acetyl-CoA C-acetyltransferase: MONBRDRAFT_32674; acetyl-CoA acyltransferase 2: MONBRDRAFT_38241; acetyl-CoA acyltransferase: MONBRDRAFT_26653; acetyl-CoA acyltransferase 1: MONBRDRAFT_36727.
(25) Butanoyl-CoA <=> Crotonoyl-CoA. Butanoyl-CoA + FAD <=> FADH2 + Crotonoyl-CoA (R01175, EC 1.3.3.6, 1.3.8.1, 1.3.8.7). Catalysed by acyl-CoA oxidase: MONBRDRAFT_29702; butyryl-CoA dehydrogenase: MONBRDRAFT_34864; acyl-CoA dehydrogenase: MONBRDRAFT_29714, MONBRDRAFT_38510.
(26) Crotonoyl-CoA <=> (S)-3-Hydroxybutanoyl-CoA. (S)-3-Hydroxybutanoyl-CoA <=> Crotonoyl-CoA + H2O (R03026, EC 4.2.1.17). Catalysed by enoyl-CoA hydratase: MONBRDRAFT_18132; enoyl-CoA hydratase / long-chain 3-hydroxyacyl-CoA dehydrogenase: MONBRDRAFT_10361.
(27) (S)-3-Hydroxybutanoyl-CoA <=> Acetoacetyl-CoA. (S)-3-Hydroxybutanoyl-CoA + NAD+ <=> Acetoacetyl-CoA + NADH + H+ (R01975, EC 1.1.1.35). Catalysed by 3-hydroxyacyl-CoA dehydrogenase: MONBRDRAFT_34126.
(28) Acetoacetyl-CoA <=> Acetyl-CoA. 2 Acetyl-CoA <=> CoA + Acetoacetyl-CoA (R00238, EC 2.3.1.16, 2.3.1.9). Catalysed by acetyl-CoA C-acetyltransferase: MONBRDRAFT_32674; acetyl-CoA acyltransferase 2: MONBRDRAFT_38241; acetyl-CoA acyltransferase: MONBRDRAFT_26653; acetyl-CoA acyltransferase 1: MONBRDRAFT_36727.

## Reaction sequence 2
(1) Acyl-CoA + Acetyl-CoA => 3-Oxoacyl-CoA. Acyl-CoA + Acetyl-CoA <=> CoA + 3-Oxoacyl-CoA (R00391, EC 2.3.1.16). Catalysed by acetyl-CoA acyltransferase 2: MONBRDRAFT_38241; acetyl-CoA acyltransferase: MONBRDRAFT_26653.
(2) 3-Oxoacyl-CoA => (3S)-3-Hydroxyacyl-CoA. (3S)-3-Hydroxyacyl-CoA + NAD+ <=> 3-Oxoacyl-CoA + NADH + H+ (R01778, EC 1.1.1.211, 1.1.1.35). Catalysed by 3-hydroxyacyl-CoA dehydrogenase: MONBRDRAFT_34126; enoyl-CoA hydratase / long-chain 3-hydroxyacyl-CoA dehydrogenase: MONBRDRAFT_10361.
(3) (3S)-3-Hydroxyacyl-CoA => trans-2,3-Dehydroacyl-CoA. (3S)-3-Hydroxyacyl-CoA <=> trans-2,3-Dehydroacyl-CoA + H2O (R02685, EC 4.2.1.17). Catalysed by enoyl-CoA hydratase: MONBRDRAFT_18132; enoyl-CoA hydratase / long-chain 3-hydroxyacyl-CoA dehydrogenase: MONBRDRAFT_10361.
(4) trans-2,3-Dehydroacyl-CoA => Acyl-CoA. Acyl-CoA + NADP+ <=> trans-2,3-Dehydroacyl-CoA + NADPH + H+ (R07162, EC 1.3.1.38). Catalysed by mitochondrial enoyl-[acyl-carrier protein] reductase / trans-2-enoyl-CoA reductase: MONBRDRAFT_1704.
(5) From the substrate of step 1: Butanoyl-CoA + Acetyl-CoA <=> 3-Oxohexanoyl-CoA. Reaction R01177 (MONBRDRAFT_32674, MONBRDRAFT_38241, MONBRDRAFT_26653, MONBRDRAFT_36727), as in step 24 of reaction sequence 1.
(6) 3-Oxohexanoyl-CoA <=> (S)-Hydroxyhexanoyl-CoA. Reaction R04748 (MONBRDRAFT_34126, MONBRDRAFT_10361), as in step 23 of reaction sequence 1.
(7) (S)-Hydroxyhexanoyl-CoA <=> trans-Hex-2-enoyl-CoA. Reaction R04749 (MONBRDRAFT_18132, MONBRDRAFT_10361), as in step 22 of reaction sequence 1.
(8) trans-Hex-2-enoyl-CoA <=> Hexanoyl-CoA. trans-Hex-2-enoyl-CoA + NADPH + H+ <=> Hexanoyl-CoA + NADP+ (R06985, EC 1.3.1.38). Catalysed by mitochondrial enoyl-[acyl-carrier protein] reductase / trans-2-enoyl-CoA reductase: MONBRDRAFT_1704.
(9) Hexanoyl-CoA + Acetyl-CoA <=> 3-Oxooctanoyl-CoA. Reaction R04747 (MONBRDRAFT_38241, MONBRDRAFT_26653, MONBRDRAFT_36727), as in step 20 of reaction sequence 1.
(10) 3-Oxooctanoyl-CoA <=> (S)-3-Hydroxyoctanoyl-CoA. Reaction R04745 (MONBRDRAFT_34126, MONBRDRAFT_10361), as in step 19 of reaction sequence 1.
(11) (S)-3-Hydroxyoctanoyl-CoA <=> trans-Oct-2-enoyl-CoA. Reaction R04746 (MONBRDRAFT_18132, MONBRDRAFT_10361), as in step 18 of reaction sequence 1.
(12) trans-Oct-2-enoyl-CoA <=> Octanoyl-CoA. Octanoyl-CoA + NADP+ <=> trans-Oct-2-enoyl-CoA + NADPH + H+ (R03776, EC 1.3.1.38). Catalysed by mitochondrial enoyl-[acyl-carrier protein] reductase / trans-2-enoyl-CoA reductase: MONBRDRAFT_1704.
(13) Octanoyl-CoA + Acetyl-CoA <=> 3-Oxodecanoyl-CoA. Reaction R03778 (MONBRDRAFT_38241, MONBRDRAFT_26653, MONBRDRAFT_36727), as in step 16 of reaction sequence 1.
(14) 3-Oxodecanoyl-CoA <=> (S)-Hydroxydecanoyl-CoA. Reaction R04743 (MONBRDRAFT_34126, MONBRDRAFT_10361), as in step 15 of reaction sequence 1.
(15) (S)-Hydroxydecanoyl-CoA <=> trans-Dec-2-enoyl-CoA. Reaction R04744 (MONBRDRAFT_18132, MONBRDRAFT_10361), as in step 14 of reaction sequence 1.
(16) trans-Dec-2-enoyl-CoA <=> Decanoyl-CoA. Decanoyl-CoA + NADP+ <=> trans-Dec-2-enoyl-CoA + NADPH + H+ (R04753, EC 1.3.1.38). Catalysed by mitochondrial enoyl-[acyl-carrier protein] reductase / trans-2-enoyl-CoA reductase: MONBRDRAFT_1704.
(17) Decanoyl-CoA + Acetyl-CoA <=> 3-Oxododecanoyl-CoA. Reaction R04742 (MONBRDRAFT_38241, MONBRDRAFT_26653, MONBRDRAFT_36727), as in step 12 of reaction sequence 1.
(18) 3-Oxododecanoyl-CoA <=> (S)-3-Hydroxydodecanoyl-CoA. Reaction R04741 (MONBRDRAFT_34126, MONBRDRAFT_10361), as in step 11 of reaction sequence 1.
(19) (S)-3-Hydroxydodecanoyl-CoA <=> 2-trans-Dodecenoyl-CoA. Reaction R04170 (MONBRDRAFT_18132, MONBRDRAFT_10361), as in step 10 of reaction sequence 1.
(20) 2-trans-Dodecenoyl-CoA <=> Lauroyl-CoA. Lauroyl-CoA + NADP+ <=> 2-trans-Dodecenoyl-CoA + NADPH + H+ (R03856, EC 1.3.1.38). Catalysed by mitochondrial enoyl-[acyl-carrier protein] reductase / trans-2-enoyl-CoA reductase: MONBRDRAFT_1704.
(21) Lauroyl-CoA + Acetyl-CoA <=> 3-Oxotetradecanoyl-CoA. Reaction R03858 (MONBRDRAFT_38241, MONBRDRAFT_26653, MONBRDRAFT_36727), as in step 8 of reaction sequence 1.
(22) 3-Oxotetradecanoyl-CoA <=> (S)-3-Hydroxytetradecanoyl-CoA. Reaction R04739 (MONBRDRAFT_34126, MONBRDRAFT_10361), as in step 7 of reaction sequence 1.
(23) (S)-3-Hydroxytetradecanoyl-CoA <=> trans-Tetradec-2-enoyl-CoA. Reaction R04740 (MONBRDRAFT_18132, MONBRDRAFT_10361), as in step 6 of reaction sequence 1.
(24) trans-Tetradec-2-enoyl-CoA <=> Tetradecanoyl-CoA. Tetradecanoyl-CoA + NADP+ <=> trans-Tetradec-2-enoyl-CoA + NADPH + H+ (R03989, EC 1.3.1.38). Catalysed by mitochondrial enoyl-[acyl-carrier protein] reductase / trans-2-enoyl-CoA reductase: MONBRDRAFT_1704.
(25) Tetradecanoyl-CoA + Acetyl-CoA <=> 3-Oxopalmitoyl-CoA. Reaction R03991 (MONBRDRAFT_38241, MONBRDRAFT_26653, MONBRDRAFT_36727), as in step 4 of reaction sequence 1.
(26) 3-Oxopalmitoyl-CoA <=> (S)-3-Hydroxyhexadecanoyl-CoA. Reaction R04737 (MONBRDRAFT_34126, MONBRDRAFT_10361), as in step 3 of reaction sequence 1.
(27) (S)-3-Hydroxyhexadecanoyl-CoA <=> trans-Hexadec-2-enoyl-CoA. Reaction R04738 (MONBRDRAFT_18132, MONBRDRAFT_10361), as in step 2 of reaction sequence 1.
(28) trans-Hexadec-2-enoyl-CoA <=> Palmitoyl-CoA. Palmitoyl-CoA + NADP+ <=> trans-Hexadec-2-enoyl-CoA + NADPH + H+ (R01278, EC 1.3.1.38). Catalysed by mitochondrial enoyl-[acyl-carrier protein] reductase / trans-2-enoyl-CoA reductase: MONBRDRAFT_1704.

## Reaction sequence 3
(1) 5-Phospho-alpha-D-ribose 1-diphosphate <=> 1-(5-Phospho-D-ribosyl)-ATP. 1-(5-Phospho-D-ribosyl)-ATP + Diphosphate <=> ATP + 5-Phospho-alpha-D-ribose 1-diphosphate (R01071, EC 2.4.2.17). Catalysed by ATP phosphoribosyltransferase: MONBRDRAFT_33165.
(2) 1-(5-Phospho-D-ribosyl)-ATP <=> Phosphoribosyl-AMP. 1-(5-Phospho-D-ribosyl)-ATP + H2O <=> Phosphoribosyl-AMP + Diphosphate (R04035, EC 3.6.1.31). Catalysed by phosphoribosyl-ATP pyrophosphohydrolase / phosphoribosyl-AMP cyclohydrolase / histidinol dehydrogenase: MONBRDRAFT_29130.
(3) Phosphoribosyl-AMP <=> 5-(5-Phospho-D-ribosylaminoformimino)-1-(5-phosphoribosyl)-imidazole-4-carboxamide. Phosphoribosyl-AMP + H2O <=> 5-(5-Phospho-D-ribosylaminoformimino)-1-(5-phosphoribosyl)-imidazole-4-carboxamide (R04037, EC 3.5.4.19). Catalysed by phosphoribosyl-ATP pyrophosphohydrolase / phosphoribosyl-AMP cyclohydrolase / histidinol dehydrogenase: MONBRDRAFT_29130.
(4) 5-(5-Phospho-D-ribosylaminoformimino)-1-(5-phosphoribosyl)-imidazole-4-carboxamide <=> N-(5'-Phospho-D-1'-ribulosylformimino)-5-amino-1-(5''-phospho-D-ribosyl)-4-imidazolecarboxamide (R04640, EC 5.3.1.16). Catalysed by phosphoribosylformimino-5-aminoimidazole carboxamide ribotide isomerase: MONBRDRAFT_21369.
(5) N-(5'-Phospho-D-1'-ribulosylformimino)-5-amino-1-(5''-phospho-D-ribosyl)-4-imidazolecarboxamide <=> D-erythro-1-(Imidazol-4-yl)glycerol 3-phosphate. N-(5'-Phospho-D-1'-ribulosylformimino)-5-amino-1-(5''-phospho-D-ribosyl)-4-imidazolecarboxamide + L-Glutamine <=> D-erythro-1-(Imidazol-4-yl)glycerol 3-phosphate + 1-(5'-Phosphoribosyl)-5-amino-4-imidazolecarboxamide + L-Glutamate (R04558, EC 4.3.2.10). Catalysed by imidazole glycerol-phosphate synthase: MONBRDRAFT_16620.
(6) D-erythro-1-(Imidazol-4-yl)glycerol 3-phosphate <=> 3-(Imidazol-4-yl)-2-oxopropyl phosphate. D-erythro-1-(Imidazol-4-yl)glycerol 3-phosphate <=> 3-(Imidazol-4-yl)-2-oxopropyl phosphate + H2O (R03457, EC 4.2.1.19). Catalysed by imidazoleglycerol-phosphate dehydratase: MONBRDRAFT_2754.
(7) 3-(Imidazol-4-yl)-2-oxopropyl phosphate <=> L-Histidinol phosphate. L-Histidinol phosphate + 2-Oxoglutarate <=> 3-(Imidazol-4-yl)-2-oxopropyl phosphate + L-Glutamate (R03243, EC 2.6.1.9). Catalysed by histidinol-phosphate aminotransferase: MONBRDRAFT_39309.
(8) L-Histidinol phosphate <=> L-Histidinol. L-Histidinol phosphate + H2O <=> L-Histidinol + Orthophosphate (R03013, EC 3.1.3.15). Catalysed by histidinol-phosphatase (PHP family): MONBRDRAFT_16917.
(9) L-Histidinol <=> L-Histidinal. L-Histidinol + NAD+ <=> L-Histidinal + NADH + H+ (R03012, EC 1.1.1.23). Catalysed by phosphoribosyl-ATP pyrophosphohydrolase / phosphoribosyl-AMP cyclohydrolase / histidinol dehydrogenase: MONBRDRAFT_29130.
(10) L-Histidinal <=> L-Histidine. L-Histidinal + H2O + NAD+ <=> L-Histidine + NADH + H+ (R01163, EC 1.1.1.23). Catalysed by phosphoribosyl-ATP pyrophosphohydrolase / phosphoribosyl-AMP cyclohydrolase / histidinol dehydrogenase: MONBRDRAFT_29130.

## Reaction sequence 4
(1) alpha-D-Glucose <=> alpha-D-Glucose 6-phosphate. ATP + alpha-D-Glucose <=> ADP + alpha-D-Glucose 6-phosphate (R01786, EC 2.7.1.2). Catalysed by glucokinase: MONBRDRAFT_34533.
(2) alpha-D-Glucose 6-phosphate <=> D-Fructose 6-phosphate (R13199, EC 5.3.1.9). Catalysed by glucose-6-phosphate isomerase: MONBRDRAFT_34352.
(3) D-Fructose 6-phosphate <=> D-Fructose 1,6-bisphosphate. ATP + D-Fructose 6-phosphate <=> ADP + D-Fructose 1,6-bisphosphate (R00756, EC 2.7.1.11). Catalysed by 6-phosphofructokinase 1: MONBRDRAFT_17406.
(4) D-Fructose 1,6-bisphosphate <=> Glycerone phosphate + D-Glyceraldehyde 3-phosphate (R01068, EC 4.1.2.13). Catalysed by fructose-bisphosphate aldolase, class II: MONBRDRAFT_39295.
(5) Glycerone phosphate <=> D-Glyceraldehyde 3-phosphate. D-Glyceraldehyde 3-phosphate <=> Glycerone phosphate (R01015, EC 5.3.1.1). Catalysed by triosephosphate isomerase (TIM): MONBRDRAFT_24180.
(6) D-Glyceraldehyde 3-phosphate <=> 3-Phospho-D-glyceroyl phosphate. D-Glyceraldehyde 3-phosphate + Orthophosphate + NAD+ <=> 3-Phospho-D-glyceroyl phosphate + NADH + H+ (R01061, EC 1.2.1.12). Catalysed by glyceraldehyde 3-phosphate dehydrogenase (phosphorylating): GAPDH (MONBRDRAFT_38052).
(7) 3-Phospho-D-glyceroyl phosphate <=> 3-Phospho-D-glycerate. ATP + 3-Phospho-D-glycerate <=> ADP + 3-Phospho-D-glyceroyl phosphate (R01512, EC 2.7.2.3). Catalysed by phosphoglycerate kinase: MONBRDRAFT_24772.
(8) 3-Phospho-D-glycerate <=> 2-Phospho-D-glycerate. 2-Phospho-D-glycerate <=> 3-Phospho-D-glycerate (R01518, EC 5.4.2.11). Catalysed by 2,3-bisphosphoglycerate-dependent phosphoglycerate mutase: MONBRDRAFT_12205, MONBRDRAFT_37669.
(9) 2-Phospho-D-glycerate <=> Phosphoenolpyruvate. 2-Phospho-D-glycerate <=> Phosphoenolpyruvate + H2O (R00658, EC 4.2.1.11). Catalysed by enolase 4: MONBRDRAFT_24731.
(10) Phosphoenolpyruvate <=> Pyruvate. ATP + Pyruvate <=> ADP + Phosphoenolpyruvate (R00200, EC 2.7.1.40). Catalysed by pyruvate kinase: MONBRDRAFT_14293.

## Reaction sequence 5
(1) L-Leucine <=> 4-Methyl-2-oxopentanoate. L-Leucine + 2-Oxoglutarate <=> 4-Methyl-2-oxopentanoate + L-Glutamate (R01090, EC 2.6.1.42). Catalysed by branched-chain amino acid aminotransferase: MONBRDRAFT_37018.
(2) 4-Methyl-2-oxopentanoate + Enzyme N6-(lipoyl)lysine => [Dihydrolipoyllysine-residue (2-methylpropanoyl)transferase] S-(3-methylbutanoyl)dihydrolipoyllysine. 4-Methyl-2-oxopentanoate + Thiamin diphosphate <=> 3-Methyl-1-hydroxybutyl-ThPP + CO2 (R07601, EC 1.2.4.4). Catalysed by 2-oxoisovalerate dehydrogenase E1 component subunit alpha: MONBRDRAFT_38974; 2-oxoisovalerate dehydrogenase E1 component subunit beta: MONBRDRAFT_22737. Then: 3-Methyl-1-hydroxybutyl-ThPP + Enzyme N6-(lipoyl)lysine <=> [Dihydrolipoyllysine-residue (2-methylpropanoyl)transferase] S-(3-methylbutanoyl)dihydrolipoyllysine + Thiamin diphosphate (R07602, EC 1.2.4.4). Catalysed by 2-oxoisovalerate dehydrogenase E1 component subunit alpha: MONBRDRAFT_38974; 2-oxoisovalerate dehydrogenase E1 component subunit beta: MONBRDRAFT_22737.
(3) [Dihydrolipoyllysine-residue (2-methylpropanoyl)transferase] S-(3-methylbutanoyl)dihydrolipoyllysine <=> 3-Methylbutanoyl-CoA + Enzyme N6-(dihydrolipoyl)lysine. 3-Methylbutanoyl-CoA + Enzyme N6-(dihydrolipoyl)lysine <=> CoA + [Dihydrolipoyllysine-residue (2-methylpropanoyl)transferase] S-(3-methylbutanoyl)dihydrolipoyllysine (R04097, EC 2.3.1.168). Catalysed by 2-oxoisovalerate dehydrogenase E2 component (dihydrolipoyl transacylase): MONBRDRAFT_12373.
(4) Enzyme N6-(dihydrolipoyl)lysine <=> Enzyme N6-(lipoyl)lysine. Enzyme N6-(dihydrolipoyl)lysine + NAD+ <=> Enzyme N6-(lipoyl)lysine + NADH + H+ (R07618, EC 1.8.1.4). Catalysed by dihydrolipoyl dehydrogenase: MONBRDRAFT_38992.
(5) From the product of step 3: 3-Methylbutanoyl-CoA <=> 3-Methylcrotonyl-CoA. 3-Methylbutanoyl-CoA + FAD <=> 3-Methylcrotonyl-CoA + FADH2 (R04095, EC 1.3.8.4, 1.3.8.7). Catalysed by acyl-CoA dehydrogenase: MONBRDRAFT_29714, MONBRDRAFT_38510; isovaleryl-CoA dehydrogenase: MONBRDRAFT_32617.
(6) 3-Methylcrotonyl-CoA <=> 3-Methylglutaconyl-CoA. ATP + 3-Methylcrotonyl-CoA + HCO3- <=> ADP + Orthophosphate + 3-Methylglutaconyl-CoA (R04138, EC 6.4.1.4). Catalysed by 3-methylcrotonyl-CoA carboxylase alpha subunit: MONBRDRAFT_21541; 3-methylcrotonyl-CoA carboxylase beta subunit: MONBRDRAFT_34022.
(7) 3-Methylglutaconyl-CoA <=> (S)-3-Hydroxy-3-methylglutaryl-CoA. (S)-3-Hydroxy-3-methylglutaryl-CoA <=> 3-Methylglutaconyl-CoA + H2O (R02085, EC 4.2.1.18). Catalysed by methylglutaconyl-CoA hydratase: MONBRDRAFT_33735.
(8) (S)-3-Hydroxy-3-methylglutaryl-CoA <=> Acetoacetate. (S)-3-Hydroxy-3-methylglutaryl-CoA <=> Acetyl-CoA + Acetoacetate (R01360, EC 4.1.3.4). Catalysed by hydroxymethylglutaryl-CoA lyase: MONBRDRAFT_33622.

## Reaction sequence 6
(1) ADP <=> dADP. dADP + Thioredoxin disulfide + H2O <=> Thioredoxin + ADP (R02017, EC 1.17.4.1). Catalysed by ribonucleoside-diphosphate reductase subunit M1: MONBRDRAFT_37398; ribonucleoside-diphosphate reductase subunit M2: MONBRDRAFT_15279.
(2) dADP <=> dATP. ATP + dADP <=> ADP + dATP (R01137, EC 2.7.4.6). Catalysed by nucleoside-diphosphate kinase: MONBRDRAFT_15435, MONBRDRAFT_19073.
(3) New starting compound: GDP <=> dGDP. dGDP + Thioredoxin disulfide + H2O <=> GDP + Thioredoxin (R02019, EC 1.17.4.1). Catalysed by ribonucleoside-diphosphate reductase subunit M1: MONBRDRAFT_37398; ribonucleoside-diphosphate reductase subunit M2: MONBRDRAFT_15279.
(4) dGDP <=> dGTP. ATP + dGDP <=> ADP + dGTP (R01857, EC 2.7.4.6). Catalysed by nucleoside-diphosphate kinase: MONBRDRAFT_15435, MONBRDRAFT_19073.
(5) New starting compound: CDP <=> dCDP. dCDP + Thioredoxin disulfide + H2O <=> Thioredoxin + CDP (R02024, EC 1.17.4.1). Catalysed by ribonucleoside-diphosphate reductase subunit M1: MONBRDRAFT_37398; ribonucleoside-diphosphate reductase subunit M2: MONBRDRAFT_15279.
(6) dCDP <=> dCTP. ATP + dCDP <=> ADP + dCTP (R02326, EC 2.7.4.6). Catalysed by nucleoside-diphosphate kinase: MONBRDRAFT_15435, MONBRDRAFT_19073.
(7) New starting compound: UDP <=> dUDP. dUDP + Thioredoxin disulfide + H2O <=> Thioredoxin + UDP (R02018, EC 1.17.4.1). Catalysed by ribonucleoside-diphosphate reductase subunit M1: MONBRDRAFT_37398; ribonucleoside-diphosphate reductase subunit M2: MONBRDRAFT_15279.
(8) dUDP <=> dUTP. ATP + dUDP <=> ADP + dUTP (R02331, EC 2.7.4.6). Catalysed by nucleoside-diphosphate kinase: MONBRDRAFT_15435, MONBRDRAFT_19073.

## Reaction sequence 7
(1) Oxaloacetate <=> Phosphoenolpyruvate. ATP + Oxaloacetate <=> ADP + Phosphoenolpyruvate + CO2 (R00341, EC 4.1.1.49). Catalysed by phosphoenolpyruvate carboxykinase (ATP): MONBRDRAFT_18344.
(2) Phosphoenolpyruvate <=> 2-Phospho-D-glycerate. Reaction R00658 (MONBRDRAFT_24731), as in step 9 of reaction sequence 4.
(3) 2-Phospho-D-glycerate <=> 3-Phospho-D-glycerate. Reaction R01518 (MONBRDRAFT_12205, MONBRDRAFT_37669), as in step 8 of reaction sequence 4.
(4) 3-Phospho-D-glycerate <=> 3-Phospho-D-glyceroyl phosphate. Reaction R01512 (MONBRDRAFT_24772), as in step 7 of reaction sequence 4.
(5) 3-Phospho-D-glyceroyl phosphate <=> D-Glyceraldehyde 3-phosphate. Reaction R01061 (GAPDH), as in step 6 of reaction sequence 4.
(6) D-Glyceraldehyde 3-phosphate <=> Glycerone phosphate. Reaction R01015 (MONBRDRAFT_24180), as in step 5 of reaction sequence 4.
(7) Glycerone phosphate + D-Glyceraldehyde 3-phosphate <=> D-Fructose 1,6-bisphosphate. Reaction R01068 (MONBRDRAFT_39295), as in step 4 of reaction sequence 4.
(8) D-Fructose 1,6-bisphosphate <=> D-Fructose 6-phosphate. D-Fructose 1,6-bisphosphate + H2O <=> D-Fructose 6-phosphate + Orthophosphate (R00762, EC 3.1.3.11). Catalysed by fructose-1,6-bisphosphatase I: MONBRDRAFT_32530.

## Reaction sequence 8
(1) (6Z,9Z,12Z,15Z,18Z,21Z)-Tetracosahexaenoyl-CoA => (2E,6Z,9Z,12Z,15Z,18Z,21Z)-Tetracosaheptaenoyl-CoA. (6Z,9Z,12Z,15Z,18Z,21Z)-Tetracosahexaenoyl-CoA + Oxygen <=> (2E,6Z,9Z,12Z,15Z,18Z,21Z)-Tetracosaheptaenoyl-CoA + Hydrogen peroxide (R07934, EC 1.3.3.6). Catalysed by acyl-CoA oxidase: MONBRDRAFT_29702.
(2) (2E,6Z,9Z,12Z,15Z,18Z,21Z)-Tetracosaheptaenoyl-CoA => (3R,6Z,9Z,12Z,15Z,18Z,21Z)-3-Hydroxytetracosahexaenoyl-CoA. (3R,6Z,9Z,12Z,15Z,18Z,21Z)-3-Hydroxytetracosahexaenoyl-CoA <=> (2E,6Z,9Z,12Z,15Z,18Z,21Z)-Tetracosaheptaenoyl-CoA + H2O (R07935, EC 4.2.1.119). Catalysed by (3R)-3-hydroxyacyl-CoA dehydrogenase / 3a,7a,12a-trihydroxy-5b-cholest-24-enoyl-CoA hydratase / enoyl-CoA hydratase 2: MONBRDRAFT_23152.
(3) (3R,6Z,9Z,12Z,15Z,18Z,21Z)-3-Hydroxytetracosahexaenoyl-CoA => (6Z,9Z,12Z,15Z,18Z,21Z)-3-Oxotetracosahexaenoyl-CoA. (3R,6Z,9Z,12Z,15Z,18Z,21Z)-3-Hydroxytetracosahexaenoyl-CoA + NAD+ <=> (6Z,9Z,12Z,15Z,18Z,21Z)-3-Oxotetracosahexaenoyl-CoA + NADH + H+ (R07936, EC 1.1.1.-). Catalysed by (3R)-3-hydroxyacyl-CoA dehydrogenase / 3a,7a,12a-trihydroxy-5b-cholest-24-enoyl-CoA hydratase / enoyl-CoA hydratase 2: MONBRDRAFT_23152.
(4) (6Z,9Z,12Z,15Z,18Z,21Z)-3-Oxotetracosahexaenoyl-CoA => (4Z,7Z,10Z,13Z,16Z,19Z)-Docosahexaenoyl-CoA. (4Z,7Z,10Z,13Z,16Z,19Z)-Docosahexaenoyl-CoA + Acetyl-CoA <=> CoA + (6Z,9Z,12Z,15Z,18Z,21Z)-3-Oxotetracosahexaenoyl-CoA (R07937, EC 2.3.1.16). Catalysed by acetyl-CoA acyltransferase 1: MONBRDRAFT_36727.
(5) New starting compound: (6Z,9Z,12Z,15Z,18Z)-Tetracosapentaenoyl-CoA => (2E,6Z,9Z,12Z,15Z,18Z)-Tetracosahexaenoyl-CoA. (6Z,9Z,12Z,15Z,18Z)-Tetracosapentaenoyl-CoA + Oxygen <=> (2E,6Z,9Z,12Z,15Z,18Z)-Tetracosahexaenoyl-CoA + Hydrogen peroxide (R07950, EC 1.3.3.6). Catalysed by acyl-CoA oxidase: MONBRDRAFT_29702.
(6) (2E,6Z,9Z,12Z,15Z,18Z)-Tetracosahexaenoyl-CoA => (3R,6Z,9Z,12Z,15Z,18Z)-3-Hydroxytetracosapentaenoyl-CoA. (3R,6Z,9Z,12Z,15Z,18Z)-3-Hydroxytetracosapentaenoyl-CoA <=> (2E,6Z,9Z,12Z,15Z,18Z)-Tetracosahexaenoyl-CoA + H2O (R07951, EC 4.2.1.119). Catalysed by (3R)-3-hydroxyacyl-CoA dehydrogenase / 3a,7a,12a-trihydroxy-5b-cholest-24-enoyl-CoA hydratase / enoyl-CoA hydratase 2: MONBRDRAFT_23152.
(7) (3R,6Z,9Z,12Z,15Z,18Z)-3-Hydroxytetracosapentaenoyl-CoA => (6Z,9Z,12Z,15Z,18Z)-3-Oxotetracosapentaenoyl-CoA. (3R,6Z,9Z,12Z,15Z,18Z)-3-Hydroxytetracosapentaenoyl-CoA + NAD+ <=> (6Z,9Z,12Z,15Z,18Z)-3-Oxotetracosapentaenoyl-CoA + NADH + H+ (R07952, EC 1.1.1.-). Catalysed by (3R)-3-hydroxyacyl-CoA dehydrogenase / 3a,7a,12a-trihydroxy-5b-cholest-24-enoyl-CoA hydratase / enoyl-CoA hydratase 2: MONBRDRAFT_23152.
(8) (6Z,9Z,12Z,15Z,18Z)-3-Oxotetracosapentaenoyl-CoA => (4Z,7Z,10Z,13Z,16Z)-Docosapentaenoyl-CoA. (4Z,7Z,10Z,13Z,16Z)-Docosapentaenoyl-CoA + Acetyl-CoA <=> CoA + (6Z,9Z,12Z,15Z,18Z)-3-Oxotetracosapentaenoyl-CoA (R07953, EC 2.3.1.16). Catalysed by acetyl-CoA acyltransferase 1: MONBRDRAFT_36727.

## Reaction sequence 9 (genes listed for only part of it)
(1) AMP <=> IMP. AMP + H2O <=> IMP + Ammonia (R00181, EC 3.5.4.6). Catalysed by AMP deaminase: MONBRDRAFT_29293.
(2) IMP <=> Inosine. IMP + H2O <=> Inosine + Orthophosphate (R01126, EC 3.1.3.5). Catalysed by 5'-nucleotidase: MONBRDRAFT_27202.
(3) From the substrate of step 1: AMP <=> Adenosine. AMP + H2O <=> Adenosine + Orthophosphate (R00183, EC 3.1.3.5). Catalysed by 5'-nucleotidase: MONBRDRAFT_27202.
(4) Adenosine <=> Inosine. Reaction R01560. No gene is listed for this step.
(5) Inosine <=> Hypoxanthine. Inosine + Orthophosphate <=> Hypoxanthine + alpha-D-Ribose 1-phosphate (R01863, EC 2.4.2.1). Catalysed by purine-nucleoside phosphorylase: MONBRDRAFT_14617.
(6) Hypoxanthine <=> Xanthine. Hypoxanthine + NAD+ + H2O <=> Xanthine + NADH + H+ (R01768, EC 1.17.1.4). Catalysed by xanthine dehydrogenase/oxidase: MONBRDRAFT_16701. Alternatively: Hypoxanthine + Oxygen + H2O <=> Xanthine + Hydrogen peroxide (R01769, EC 1.17.3.2). Catalysed by xanthine dehydrogenase/oxidase: MONBRDRAFT_16701.
(7) Xanthine <=> Urate. Xanthine + NAD+ + H2O <=> Urate + NADH + H+ (R02103, EC 1.17.1.4). Catalysed by xanthine dehydrogenase/oxidase: MONBRDRAFT_16701. Alternatively: Xanthine + H2O + Oxygen <=> Urate + Hydrogen peroxide (R02107, EC 1.17.3.2). Catalysed by xanthine dehydrogenase/oxidase: MONBRDRAFT_16701.

## Reaction sequence 10
(1) Phosphoenolpyruvate + D-Erythrose 4-phosphate <=> 2-Dehydro-3-deoxy-D-arabino-heptonate 7-phosphate. Phosphoenolpyruvate + D-Erythrose 4-phosphate + H2O <=> 2-Dehydro-3-deoxy-D-arabino-heptonate 7-phosphate + Orthophosphate (R01826, EC 2.5.1.54). Catalysed by 3-deoxy-7-phosphoheptulonate synthase: MONBRDRAFT_30543.
(2) 2-Dehydro-3-deoxy-D-arabino-heptonate 7-phosphate <=> 3-Dehydroquinate. 2-Dehydro-3-deoxy-D-arabino-heptonate 7-phosphate <=> 3-Dehydroquinate + Orthophosphate (R03083, EC 4.2.3.4). Catalysed by 3-dehydroquinate synthase: MONBRDRAFT_30054; pentafunctional AROM polypeptide: MONBRDRAFT_32780.
(3) 3-Dehydroquinate <=> 3-Dehydroshikimate. 3-Dehydroquinate <=> 3-Dehydroshikimate + H2O (R03084, EC 4.2.1.10). Catalysed by pentafunctional AROM polypeptide: MONBRDRAFT_32780.
(4) 3-Dehydroshikimate <=> Shikimate. Shikimate + NADP+ <=> 3-Dehydroshikimate + NADPH + H+ (R02413, EC 1.1.1.25). Catalysed by pentafunctional AROM polypeptide: MONBRDRAFT_32780.

Name of this pathway: Metabolic pathways - Monosiga brevicollis
KEGG pathway mbr01100
Class: Pathway map
